# One carbon pool by folate - Salmonella enterica subsp. enterica serovar Typhimurium U288
KEGG pathway setu00670
Organism: Salmonella enterica subsp. enterica serovar Typhimurium U288 (Prokaryotes > Bacteria > Enterobacteria > Salmonella)
Derived from the reference map by orthology, which does not show that the pathway is active here.
Only part of this genome's gene assignments is listed here.
Class: Metabolism > Metabolism of cofactors and vitamins

[C1-unit interconversion, prokaryotes (module M00140, partly present)]
(1) Tetrahydrofolate <=> 5,10-Methylenetetrahydrofolate. 5,10-Methylenetetrahydrofolate + Glycine + H2O <=> Tetrahydrofolate + L-Serine (R00945, EC 2.1.2.1). Catalysed by glycine hydroxymethyltransferase: glyA (STU288_09135).
(2) 5,10-Methylenetetrahydrofolate <=> 5,10-Methenyltetrahydrofolate. 5,10-Methylenetetrahydrofolate + NADP+ <=> 5,10-Methenyltetrahydrofolate + NADPH (R01220, EC 1.5.1.5). Catalysed by methylenetetrahydrofolate dehydrogenase (NADP+) / methenyltetrahydrofolate cyclohydrolase: STU288_11660.
(3) 5,10-Methenyltetrahydrofolate <=> 10-Formyltetrahydrofolate. 5,10-Methenyltetrahydrofolate + H2O <=> 10-Formyltetrahydrofolate + H+ (R01655, EC 3.5.4.9). Catalysed by methylenetetrahydrofolate dehydrogenase (NADP+) / methenyltetrahydrofolate cyclohydrolase: STU288_11660.
(4) 10-Formyltetrahydrofolate <=> Tetrahydrofolate. Reaction R00943.

[Further reactions]
* L-Methionine => S-Adenosyl-L-methionine. Orthophosphate + Diphosphate + S-Adenosyl-L-methionine <=> ATP + L-Methionine + H2O (R00177, EC 2.5.1.6). Catalysed by S-adenosylmethionine synthetase: STU288_15640.
* 5-Methyltetrahydrofolate <=> Tetrahydrofolate. 5-Methyltetrahydrofolate + L-Homocysteine <=> Tetrahydrofolate + L-Methionine (R00946, EC 2.1.1.13). Catalysed by 5-methyltetrahydrofolate--homocysteine methyltransferase: metH (STU288_21025).
* Tetrahydrofolate <=> 5,10-Methylenetetrahydrofolate. [Protein]-S8-aminomethyldihydrolipoyllysine + Tetrahydrofolate <=> Dihydrolipoylprotein + 5,10-Methylenetetrahydrofolate + Ammonia (R04125, EC 2.1.2.10). Catalysed by glycine cleavage system T protein (aminomethyltransferase): gcvT (STU288_15460).
* 5,10-Methylenetetrahydrofolate <=> Dihydrofolate. dUMP + 5,10-Methylenetetrahydrofolate <=> Dihydrofolate + dTMP (R02101, EC 2.1.1.45). Catalysed by thymidylate synthase: thyA (STU288_15170).
* Dihydrofolate <=> Tetrahydrofolate. Tetrahydrofolate + NAD+ <=> Dihydrofolate + NADH + H+ (R00936, EC 1.5.1.3). Catalysed by dihydrofolate reductase: folA (STU288_00435); dihydrofolate reductase (trimethoprim resistance protein): STU288_1p00755.
* Dihydrofolate <=> Tetrahydrofolate. Tetrahydrofolate + NADP+ <=> Dihydrofolate + NADPH + H+ (R00939, EC 1.5.1.3). Catalysed by dihydrofolate reductase: folA; dihydrofolate reductase (trimethoprim resistance protein): STU288_1p00755.
* 5,10-Methylenetetrahydrofolate => 5-Methyltetrahydrofolate. 5-Methyltetrahydrofolate + NAD+ <=> 5,10-Methylenetetrahydrofolate + NADH + H+ (R07168, EC 1.5.1.54). Catalysed by methylenetetrahydrofolate reductase (NADH): metF (STU288_20685).
* 5,10-Methenyltetrahydrofolate => Folinic acid. Folinic acid <=> 5,10-Methenyltetrahydrofolate + H2O (R02300, EC 2.1.2.10). Catalysed by glycine cleavage system T protein (aminomethyltransferase): gcvT.
* Folinic acid => 5,10-Methenyltetrahydrofolate. ATP + Folinic acid + H+ <=> ADP + Orthophosphate + 5,10-Methenyltetrahydrofolate (R02301, EC 6.3.3.2). Catalysed by 5-formyltetrahydrofolate cyclo-ligase: STU288_15490.
* 5,10-Methenyltetrahydrofolate => Tetrahydrofolate. 5'-Phosphoribosylglycinamide + 5,10-Methenyltetrahydrofolate + H2O <=> 5'-Phosphoribosyl-N-formylglycinamide + Tetrahydrofolate (R04326, EC 2.1.2.2). Catalysed by phosphoribosylglycinamide formyltransferase 1: purN (STU288_08865).
* 10-Formyltetrahydrofolate => Tetrahydrofolate. 10-Formyltetrahydrofolate + H2O <=> Formate + Tetrahydrofolate (R00944, EC 3.5.1.10). Catalysed by formyltetrahydrofolate deformylase: purU (STU288_05155).
* 10-Formyltetrahydrofolate <=> Tetrahydrofolate. 10-Formyltetrahydrofolate + 5'-Phosphoribosylglycinamide <=> Tetrahydrofolate + 5'-Phosphoribosyl-N-formylglycinamide (R04325, EC 2.1.2.2). Catalysed by phosphoribosylglycinamide formyltransferase 1: purN.
* 10-Formyltetrahydrofolate <=> Tetrahydrofolate. 10-Formyltetrahydrofolate + 1-(5'-Phosphoribosyl)-5-amino-4-imidazolecarboxamide <=> Tetrahydrofolate + 1-(5'-Phosphoribosyl)-5-formamido-4-imidazolecarboxamide (R04560, EC 2.1.2.3). Catalysed by phosphoribosylaminoimidazolecarboxamide formyltransferase / IMP cyclohydrolase: purH (STU288_20985).
* Folate => Tetrahydrofolate. Tetrahydrofolate + 2 NAD+ <=> Folate + 2 NADH + 2 H+ (R00937, EC 1.5.1.3). Catalysed by dihydrofolate reductase: folA; dihydrofolate reductase (trimethoprim resistance protein): STU288_1p00755.
* Folate => Tetrahydrofolate. Tetrahydrofolate + 2 NADP+ <=> Folate + 2 NADPH + 2 H+ (R00940, EC 1.5.1.3). Catalysed by dihydrofolate reductase: folA; dihydrofolate reductase (trimethoprim resistance protein): STU288_1p00755.
* Folate <=> Dihydrofolate. Dihydrofolate + NAD+ <=> Folate + NADH + H+ (R02235, EC 1.5.1.3). Catalysed by dihydrofolate reductase: folA; dihydrofolate reductase (trimethoprim resistance protein): STU288_1p00755.
* Folate <=> Dihydrofolate. Dihydrofolate + NADP+ <=> Folate + NADPH + H+ (R02236, EC 1.5.1.3). Catalysed by dihydrofolate reductase: folA; dihydrofolate reductase (trimethoprim resistance protein): STU288_1p00755.

[Other genes on the map]
* STU288_15450: glycine dehydrogenase [K00281; EC 1.4.4.2]
* STU288_00780: dihydrolipoamide dehydrogenase [K00382; EC 1.8.1.4]
* STU288_15455: glycine cleavage system protein H [K02437]

[Modules complete in this genome]
* Tetrahydrofolate biosynthesis, GTP => THF (M00126)
* Glycine cleavage system (M00621)
